One subsystem of 1778.15 (emmamglass/ProbioticsAndWomensHealth), a genome-scale metabolic model of Mycobacterium gordonae: 13 reactions and 28 genes.
The model file names no subsystems; reactions are grouped by the subsystem or pathway that their identifiers have in BiGG, VMH, KEGG or MetaCyc, so a group may be only a fragment of its pathway.
Identifiers like pecq:AD017_30410 are KEGG genes, often of other species, which seem to stand in for this genome's matching genes.

- Benzoyl phosphate + H2O -> Benzoate + Phosphate + H+ in the cytosol. Benzoyl phosphate phosphohydrolase (EC 3.6.1.7), encoded by pecq:AD017_30410 or mit:OCO_36180.
- Cyanobenzene + H2O <-> Benzamide in the cytosol. benzamide hydro-lyase (EC 4.2.1.84), encoded by rva:Rvan_0451 or shy:SHJG_0832.
- Benzamide + H2O -> NH3 + Benzoate in the cytosol. Acylamide aminohydrolase (EC 3.5.1.4), encoded by mcx:BN42_50035 or mnv:MNVI_08360 or lagg:B0E33_10030 or vei:Veis_0353 or mjl:Mjls_5672 or mmi:MMAR_3673 or mcx:BN42_40883 or mkn:MKAN_06715.
- 4-Hydroxybenzoate + H+ -> Phenol + CO2 in the cytosol. 4-Hydroxybenzoate Carboxy-Lyase (Phenol-Forming) (EC 4.1.1.61), encoded by mid:MIP_05996.
- 4-Hydroxy-5-methoxy-1,3-benzenedicarboxylate + H+ -> Vanillate + CO2 in the cytosol. 5-carboxyvanillate 5-carboxy-lyase (vanillate-forming), encoded by rdi:CMV14_14525 or brf:E4M01_02255 or mhad:B586_01150.
- NADH + O2 + H+ + Vanillate -> H2O + NAD + Formaldehyde + Protocatechuate in the cytosol. vanillate:oxygen oxidoreductase (demethylating) (EC 1.14.13.82), encoded by pmk:MDS_4193 or smal:SMALA_4661.
- Vanillin + H2O + NAD <-> NADH + 2 H+ + Vanillate in the cytosol. vanillin:NAD oxidoreductase (EC 1.2.1.67), encoded by phr:C6569_00880.
- Thiobenzamide + NADPH + O2 + H+ <-> Thiobenzamide S-oxide + H2O + NADP in the cytosol. rxn07627 (EC 1.14.13.-), encoded by mkn:MKAN_14405 or mdr:MDOR_10930 or mkn:MKAN_13775 or nsr:NS506_03932 or mchi:AN480_03820 or mdx:BTO20_08650 or mkn:MKAN_22445.
- Thiobenzamide S-oxide + NADPH + O2 + H+ <-> Thiobenzamide S,S-dioxide + H2O + NADP in the cytosol. rxn07628 (EC 1.14.13.-), encoded by mkn:MKAN_14405 or mdr:MDOR_10930 or mkn:MKAN_13775 or nsr:NS506_03932 or mchi:AN480_03820 or mdx:BTO20_08650 or mkn:MKAN_22445.
- Anthranilate + NADH + O2 + 3 H+ -> Catechol + NAD + CO2 + NH3 in the cytosol. Anthranilate,Nadh:Oxygen Oxidoreductase (1,2-Hydroxylating, Deaminating, Decarboxylating) (EC 1.14.12.1), encoded by pse:NH8B_0398.
- NADPH + O2 + 3 H+ + Anthranilate -> NADP + CO2 + NH3 + Catechol in the cytosol. Anthranilate,Nadph:Oxygen Oxidoreductase (1,2-Hydroxylating, Deaminating, Decarboxylating) (EC 1.14.12.1), encoded by pse:NH8B_0398.
- Nitrobenzol + NADPH + H+ <-> Nitrosobenzene + H2O + NADP in the cytosol. nitrosobenzene:NADP+ oxidoreductase (EC 1.7.1.-), encoded by ag:AAK26512.
- NADPH + H+ + Nitrosobenzene <-> N-Hydroxyarylamine + NADP in the cytosol. hydroxylaminobenzene:NADP+ oxidoreductase (EC 1.7.1.-), encoded by ag:AAK26512.

Genes: pecq:AD017_30410, mit:OCO_36180, rva:Rvan_0451, shy:SHJG_0832, mid:MIP_05996, rdi:CMV14_14525, brf:E4M01_02255, mhad:B586_01150, mcx:BN42_50035, mnv:MNVI_08360, lagg:B0E33_10030, vei:Veis_0353, mjl:Mjls_5672, mmi:MMAR_3673, mcx:BN42_40883, mkn:MKAN_06715, mkn:MKAN_14405, mdr:MDOR_10930, mkn:MKAN_13775, nsr:NS506_03932, mchi:AN480_03820, mdx:BTO20_08650, mkn:MKAN_22445, pse:NH8B_0398, ag:AAK26512, pmk:MDS_4193, smal:SMALA_4661, phr:C6569_00880

Subsystem: Aminobenzoate degradation